# Cationic antimicrobial peptide (CAMP) resistance - Bartonella sp. Raccoon60
KEGG pathway barr01503
Organism: Bartonella sp. Raccoon60 (Prokaryotes > Bacteria > Alphaproteobacteria > Bartonella)
Genes are placed on KEGG's reference pathway by orthology. The organism may not use every step.
Class: Human Diseases > Drug resistance: antimicrobial

Cationic antimicrobial peptides (CAMPs) play an important role in host defense against microbial infection and are key components of the innate immune response. These are found among all classes of life ranging from prokaryotes to humans. In addition to the natural peptides, thousands of synthetic variants have been produced. CAMPs weaken the integrity of the bacterial inner and outer membranes and subsequently kill bacterial cells. On the other hand, bacteria have developed a number of mechanisms against CAMPs. These resistance mechanisms include decreased affinity to CAMPs by substitution of anionic cell surface constituents with cationic molecules; biosynthesis and crosslinking of cell envelope components; external trapping mechanisms that bind or neutralize the CAMPs by direct secretion of proteins, or the release of CAMPs binding molecules from the host cell surface; membrane efflux pumps; and production of peptidases.

## Interactions and regulation (reference wiring, genes placed by orthology)
* Key: -> activation, -| inhibition, => induced expression, =| repressed expression, --- binding, -+- dissociation, ..> indirect effect, -/- lost interaction, ... state change.
* Bra60_001220 [acrB] --- Bra60_004030 [tolC]
* Bra60_004840 [lpxA] -> KDO2-lipid A

## Genes
* Bra60_006140: N-acetylmuramoyl-L-alanine amidase [K01448; EC 3.5.1.28]
* Bra60_010180: Lipoprotein-anchoring transpeptidase ErfK/SrfK [K19236]
* Bra60_003220: serine protease Do [K04771; EC 3.4.21.107]
* Bra60_009520: serine protease Do [K04771; EC 3.4.21.107]
* Bra60_001220: hydrophobic/amphiphilic exporter-1, HAE1 family [K18138]
* Bra60_004030: outer membrane protein [K12340]
* Bra60_004840: acyl-[acyl-carrier-protein]--UDP-N-acetylglucosamine O-acyltransferase [K00677; EC 2.3.1.129]
